230_or_mb1_mdr_rdr_dp_mb2_lib_bz_fix (JorgeAEP/JorgeEspejel_MasterThesis): Glycine and Serine Metabolism
Organism: an organism or community that the file does not name
12 reactions and 13 genes.
The model file names no subsystems; reactions are grouped by the subsystem or pathway that their identifiers have in BiGG, VMH, KEGG or MetaCyc, so a group may be only a fragment of its pathway.

1. 4-hydroxy-L-threonine aldolase (4HTHRA)
   4-Hydroxy-L-threonine ⇌ Glycolaldehyde + Glycine  (cytosol)

2. Glycine hydroxymethyltransferase, reversible (GHMT2r), EC 2.1.2.1
   L-Serine + 5,6,7,8-Tetrahydrofolate ⇌ Glycine + H2O + 5,10-Methylenetetrahydrofolate  (cytosol)
   Genes: OLAFBI_00187
   Rhea 15481, 15482; KEGG R00945; MetaNetX MNXR100142

3. Glycine C-acetyltransferase (GLYAT), EC 2.3.1.29, 2.3.1.37
   Acetyl-CoA + Glycine ⇌ L-2-Amino-3-oxobutanoate + CoA  (cytosol)
   Genes: OLAFBI_02762 or OLAFBI_02872 or OLAFBI_04577
   Rhea 20736, 20737; KEGG R00371; MetaNetX MNXR100313

4. D-serine dehydrogenase (DSERDHr)
   NADP+ + D-Serine ⇌ 2-Aminomalonate semialdehyde + H+ + NADPH  (cytosol)
   Genes: OLAFBI_02775
   Rhea 30107, 30108; MetaNetX MNXR97797

5. L-serine dehydrogenase (LSERDHr), EC 1.1.1.276
   NADP+ + L-Serine ⇌ 2-Aminomalonate semialdehyde + H+ + NADPH  (cytosol)
   Genes: OLAFBI_02775
   Rhea 21596, 21597; KEGG R06126; MetaNetX MNXR101242

6. Homoserine dehydrogenase  NADH   irreversible (HSDxi), EC 1.1.1.3
   L-Aspartate 4-semialdehyde + H+ + NADH → L-Homoserine + NAD+  (cytosol)
   Genes: OLAFBI_03539
   Rhea 15757, 15758; KEGG R01773; MetaNetX MNXR100735

7. Phosphoglycerate dehydrogenase (PGCD), EC 1.1.1.95
   3-Phospho-D-glycerate + NAD+ → 3-Phosphohydroxypyruvate + H+ + NADH  (cytosol)
   Genes: OLAFBI_02892 or OLAFBI_04623
   Rhea 12641, 12642; KEGG R01513; MetaNetX MNXR102527

8. Phosphoserine transaminase (PSERT), EC 2.6.1.52
   3-Phosphohydroxypyruvate + L-Glutamate → 2-Oxoglutarate + O-Phospho-L-serine  (cytosol)
   Genes: OLAFBI_04624
   Rhea 14329, 14330; KEGG R04173; MetaNetX MNXR103225

9. Phosphoserine phosphatase (L-serine) (PSP_L), EC 3.1.3.3
   H2O + O-Phospho-L-serine → Phosphate + L-Serine  (cytosol)
   Genes: OLAFBI_03778
   Rhea 21208, 21209; KEGG R00582; MetaNetX MNXR103260

10. L-serine deaminase (SERD_L), EC 4.3.1.15, 4.3.1.17, 4.3.1.19
   L-Serine → Ammonium + Pyruvate  (cytosol)
   Genes: OLAFBI_01691
   Rhea 19169, 19170; KEGG R00220, R00223; MetaNetX MNXR104339

11. Sarcosine oxidase (SARCOX), EC 1.5.3.1
   H2O + O2 + Sarcosine → Formaldehyde + Glycine + Hydrogen peroxide  (cytosol)
   Genes: OLAFBI_03928
   Rhea 13313, 13314; KEGG R00610; MetaNetX MNXR104272

12. L-threonine dehydrogenase (THRD), EC 1.1.1.103
   NAD+ + L-Threonine → L-2-Amino-3-oxobutanoate + H+ + NADH  (cytosol)
   Genes: OLAFBI_03244
   Rhea 13161, 13162; KEGG R01465; MetaNetX MNXR103402

Genes: OLAFBI_02775, OLAFBI_00187, OLAFBI_02762, OLAFBI_02872, OLAFBI_04577, OLAFBI_03539, OLAFBI_02892, OLAFBI_04623, OLAFBI_04624, OLAFBI_03778, OLAFBI_03928, OLAFBI_01691, OLAFBI_03244